# Cardiolipin Biosynthesis CL(15:0/15:1(9Z)/20:1(11Z)/20:1(13Z)) (SMP0010870, PW011728)

Organism: Saccharomyces cerevisiae
Category: Metabolic

## Reactions
1. Hydrogen Ion + Glycerone phosphate + NADPH => NADP + Glycerol 3-phosphate
2. (2E)-Hexadecenoyl-CoA + Glycerol 3-phosphate => Coenzyme A + 1-palmitoylglycerol 3-phosphate; enzyme: Glycerol-3-phosphate O-acyltransferase (GPT2, SCT1)
3. Palmityl-CoA + 1-palmitoylglycerol 3-phosphate => Coenzyme A + PA(15:0/15:1(9Z)); enzyme: oleoyl-CoA: lysophosphatidate acyltransferase (LOA1, ALE1, TGL4, SLC1, TGL5)
4. Transport: PA(15:0/15:1(9Z)) [Mitochondrial Outer Membrane] => PA(15:0/15:1(9Z)) [Inner Membrane]; transporter: Ups1/Mdm35p heterodimer (UPS1, MDM35)
5. Transport: PA(15:0/15:1(9Z)) [Endoplasmic Reticulum] => PA(15:0/15:1(9Z)) [Mitochondrial Outer Membrane]; transporter: ERMES COMPLEX (MMM1, MDM12, MDM10, MDM34)
6. PA(15:0/15:1(9Z)) + Cytidine triphosphate + Hydrogen Ion => CDP-DG(15:0/15:1(9Z)) + Pyrophosphate; enzyme: Phosphatidate cytidylyltransferase (CDS1, TAM41); EC 2.7.7.41
7. CDP-DG(15:0/15:1(9Z)) + Glycerol 3-phosphate => PGP(15:0/15:1(9Z)) + Cytidine monophosphate + Hydrogen Ion; enzyme: CDP-diacylglycerol--glycerol-3-phosphate 3-phosphatidyltransferase (PGS1); EC 2.7.8.5
8. PGP(15:0/15:1(9Z)) + Water => PG(15:0/15:1(9Z)) + Phosphate; enzyme: Phosphatidylglycerophosphatase GEP4, mitochondrial (GEP4); EC 3.1.3.27
9. PG(15:0/15:1(9Z)) + CDP-DG(20:1(11Z)/20:1(13Z)) => Cytidine monophosphate + CL(15:0/15:1(9Z)/20:1(11Z)/20:1(13Z)) + Hydrogen Ion; enzyme: Cardiolipin synthase (CMP-forming) (CRD1); EC 2.7.8.41
10. CL(15:0/15:1(9Z)/20:1(11Z)/20:1(13Z)) => CL(15:0/15:1(9Z)/20:1(11Z)/20:1(13Z)) (the change is not specified)
11. CL(15:0/15:1(9Z)/20:1(11Z)/20:1(13Z)) => 1-MLCL(0:0/16:0/16:0/16:0); enzyme: lipase Cldp1 (CENPK1137D_3078)
12. 1-MLCL(0:0/16:0/16:0/16:0) => 2-MLCL(16:0/16:0/16:0/0:0)
13. 2-MLCL(16:0/16:0/16:0/0:0) => 2-MLCL(16:0/16:0/16:0/0:0) (the change is not specified)
14. 2-MLCL(16:0/16:0/16:0/0:0) => CL(15:0/15:1(9Z)/20:1(11Z)/20:1(13Z)); enzyme: transacylase Taz1p (CENPK1137D_1833)

## Proteins
Glycerol-3-phosphate O-acyltransferase 2 (GPT2, P36148); Glycerol-3-phosphate O-acyltransferase 1 (SCT1, P32784); acyl-CoA:lyso-phospholipid acyltransferase (ALE1, Q08548); Probable 1-acyl-sn-glycerol-3-phosphate acyltransferase (SLC1, P33333); Lipase 4 (TGL4, P36165); Lysophosphatidic acid:oleoyl-CoA acyltransferase 1 (LOA1, Q06508); Lipase 5 (TGL5, Q12043); CDP-diacylglycerol--glycerol-3-phosphate 3-phosphatidyltransferase (PGS1, P25578); Phosphatidate cytidylyltransferase, mitochondrial (TAM41, P53230); Phosphatidylglycerophosphatase GEP4, mitochondrial (GEP4, P38812); Protein UPS1, mitochondrial (UPS1, Q05776); Mitochondrial distribution and morphology protein 34 (MDM34, P53083); Phosphatidate cytidylyltransferase (CDS1, P38221); Mitochondrial distribution and morphology protein 35 (MDM35, O60200); Maintenance of mitochondrial morphology protein 1 (MMM1, P41800); Mitochondrial distribution and morphology protein 10 (MDM10, P18409); Mitochondrial distribution and morphology protein 12 (MDM12, Q92328); Cardiolipin synthase (CMP-forming) (CRD1, Q07560); lipase Cldp1 (CENPK1137D_3078, N1P9W4); transacylase Taz1p (CENPK1137D_1833, N1NWI7)

## Metabolites
(2E)-Hexadecenoyl-CoA; 1-MLCL(0:0/16:0/16:0/16:0); 1-palmitoylglycerol 3-phosphate; 2-MLCL(16:0/16:0/16:0/0:0); CDP-DG(15:0/15:1(9Z)); CDP-DG(20:1(11Z)/20:1(13Z)); CL(15:0/15:1(9Z)/20:1(11Z)/20:1(13Z)); Coenzyme A; Cytidine monophosphate; Cytidine triphosphate; Glycerol 3-phosphate; Glycerone phosphate; Hydrogen Ion; NADP; NADPH; PA(15:0/15:1(9Z)); PG(15:0/15:1(9Z)); PGP(15:0/15:1(9Z)); Palmityl-CoA; Phosphate; Pyrophosphate; Water

## Summary
The biosynthesis of cardiolipin (CL) begins in the endoplasmic reticulum. Glycerone phosphate interacts with an NADPH resulting in the release of NADP and glycerol 3-phosphate. Glycerol 3-phosphate reacts with glycerol-3-phosphate O-acyltransferase resulting in the release of 1-acyl-sn-glycerol 3-phosphate (lysophosphatidic acid or LysoPA). The resulting compound reacts with an acyl-CoA via lysophosphatidate acyltransferase, resulting in the release of a phosphatidic acid (PA or 1,2-diacyl-sn-glycerol 3-phosphate). Phosphatidic acid is transported to the mitochondrial outer membrane. Once in, it gets transported into the mitochondrial inner membrane. The phosphatidic acid reacts with cytidine triphosphate through a phosphatidate cytidyltransferase resulting in the release of a CDP-diacylglycerol (CDP-DG). The resulting compound reacts with a glycerol 3-phosphate through a CDP-diacylglycerol-glycerol-3-phosphate 3-phosphatidyltransferase resulting in the release of cytidine monophosphate and phosphatidylglycerophosphate (PGP). PGP reacts with phosphatidylglycerophosphatase GEP4 resulting in the release of phosphatidylglycerol (PG). PG reacts with a CDP-DG through a cardiolipin synthase resulting in the release of CL and cytidine monophosphate. Cardiolipin remodelling begins with the removal of an acyl chain to form 1-monolysocardiolipin (1-MLCL) via the lipase Cld1p. This is followed by the enzyme Taz1p transferring an acyl chain from a phospholipid (e.g. phosphatidylcholine) to reform cardiolipin.